Microcystis_aeruginosa_PCC_9809_net_KBase_model (jackmeersman/ComputationalBiologyResearch): One carbon pool by folate
Organism: Microcystis aeruginosa PCC 9809
10 reactions and 6 genes.
The model file names no subsystems; reactions are grouped by the subsystem or pathway that their identifiers have in BiGG, VMH, KEGG or MetaCyc, so a group may be only a fragment of its pathway.

reaction | equation | compartment | EC | gene rule | PMID
rxn00910_c0: 5-methyltetrahydrofolate:NADP+ oxidoreductase | NADP + 5-Methyltetrahydrofolate <=> NADPH + H+ + 5-10-Methylenetetrahydrofolate | cytosol_0 | 1.5.1.20 | kb|g.24956.CDS.2501 | -
rxn00907_c0: 5,10-methylenetetrahydrofolate:NADP+ oxidoreductase | NADP + 5-10-Methylenetetrahydrofolate <=> NADPH + 5-10-Methenyltetrahydrofolate | cytosol_0 | 1.5.1.5 | (kb|g.24956.CDS.3178) and (kb|g.24956.CDS.3178) | -
rxn01211_c0: 5,10-Methenyltetrahydrofolate 5-hydrolase(decyclizing) | H2O + 5-10-Methenyltetrahydrofolate <=> H+ + 10-Formyltetrahydrofolate | cytosol_0 | 3.5.4.9 | (kb|g.24956.CDS.3178) and (kb|g.24956.CDS.3178) | -
rxn03005_c0: rxn03005 | 2 H+ + Tetrahydrofolate + N-Formyl-GAR <=> H2O + 5-10-Methenyltetrahydrofolate + GAR | cytosol_0 | 2.1.2.2 | kb|g.24956.CDS.5050 | -
rxn01652_c0: S Aminomethyldihydrolipoylprotein 6S tetrahydrofolate aminomethyltransferase ammonia forming | H2O + 5-10-Methenyltetrahydrofolate <=> H+ + 5-Formyltetrahydrofolate | cytosol_0 | 2.1.2.10 | kb|g.24956.CDS.5050 | -
rxn02283_c0: 5-Formyltetrahydrofolate:L-glutamate N-formiminotransferase | L-Glutamate + 5-Formyltetrahydrofolate <=> H+ + Tetrahydrofolate + N-Formyl-L-glutamate | cytosol_0 | 2.1.2.5 | kb|g.24956.CDS.695 or kb|g.24956.CDS.810 | -
rxn01653_c0: 5-Formyltetrahydrofolate cyclo-ligase (ADP-forming) | ATP + 5-Formyltetrahydrofolate => ADP + Phosphate + 5-10-Methenyltetrahydrofolate | cytosol_0 | 6.3.3.2 | kb|g.24956.CDS.1124 | -
rxn04954_c0: 5-methyltetrahydrofolate:NAD+ oxidoreductase | NAD + 5-Methyltetrahydrofolate <=> NADH + H+ + 5-10-Methylenetetrahydrofolate | cytosol_0 | 1.5.1.20 | kb|g.24956.CDS.2501 | -
rxn14120_c0: 5,6,7,8-Tetrahydrofolate:NAD+ oxidoreductase | Folate + 2 H+ + 2 NADH => Tetrahydrofolate + 2 NAD | cytosol_0 | 1.5.1.3 | unknown gene | -
rxn00686_c0: 5,6,7,8-Tetrahydrofolate:NADP+ oxidoreductase | NADPH + Dihydrofolate + H+ => Tetrahydrofolate + NADP | cytosol_0 | 1.5.1.3 | unknown gene | -